One subsystem of blankName (saracardoso/Metabolic_Models), a genome-scale metabolic model of Homo sapiens: 4 reactions and 3 genes.

reaction | equation | compartment | EC | gene rule | PMID
MAR01533 | 5alpha-cholesta-7,24-dien-3beta-ol + H+ + NADPH -> lathosterol + NADP+ | cytosol | 1.3.1.72 | DHCR24 | 7946524 Closed in the default model.
MAR01557 | H+ + lathosterol + NADH + O2 -> 2 H2O + NAD+ + provitamin D3 | cytosol | 1.14.21.6 | SC5D | 11731337, 7946524
MAR01565 | H+ + NADPH + provitamin D3 -> cholesterol + NADP+ | cytosol | 1.3.1.21 | DHCR7 | 15670717, 7946524, 9465114 Closed in the default model.
MAR01558 | H+ + lathosterol + NADPH + O2 -> 2 H2O + NADP+ + provitamin D3 | cytosol | 1.14.21.6 | SC5D | 11731337, 7946524

Genes: DHCR24, SC5D, DHCR7

Subsystem: Cholesterol biosynthesis 2